A KEGG organism pathway
Organism: Neisseria mucosa ATCC 19696 (Prokaryotes > Bacteria > Betaproteobacteria > Neisseria)
Projected from a reference pathway through KEGG orthologs, so not all of it need apply to this organism.

[Reactions]
* L-Methionine => S-Adenosyl-L-methionine. Orthophosphate + Diphosphate + S-Adenosyl-L-methionine <=> ATP + L-Methionine + H2O (R00177, EC 2.5.1.6). Catalysed by S-adenosylmethionine synthetase: NM96_08435.
* 3-Dehydroshikimate => 3,5-Dehydroshikimate. 3-Dehydroshikimate + NADP+ <=> 3,5-Dehydroshikimate + NADPH + H+ (R12885, EC 1.1.1.25). Catalysed by shikimate dehydrogenase: NM96_08190.

The pathway described above: Biosynthesis of various plant secondary metabolites - Neisseria mucosa ATCC 19696
KEGG pathway nmj00999
Class: Metabolism > Biosynthesis of other secondary metabolites
